# Lipoic acid metabolism - Bradyrhizobium genosp. A
KEGG pathway bgea00785
Organism: Bradyrhizobium genosp. A (Prokaryotes > Bacteria > Alphaproteobacteria > Bradyrhizobium)
Genes are placed on KEGG's reference pathway by orthology. The organism may not use every step.
Only part of this genome's gene assignments is listed here.
Class: Metabolism > Metabolism of cofactors and vitamins

[Lipoic acid biosynthesis, plants and bacteria, octanoyl-ACP => dihydrolipoyl-E2/H (module M00881, complete in this genome)]
1) Octanoyl-[acp] => [Lipoyl-carrier protein E2]-N6-octanoyl-L-lysine. Octanoyl-[acp] + Lipoyl-carrier protein E2 <=> [Lipoyl-carrier protein E2]-N6-octanoyl-L-lysine + Acyl-carrier protein (R12427, EC 2.3.1.181). Catalysed by lipoyl(octanoyl) transferase: lipB (ACP2YP_23750).
2) [Lipoyl-carrier protein E2]-N6-octanoyl-L-lysine => Enzyme N6-(dihydrolipoyl)lysine. [Lipoyl-carrier protein E2]-N6-octanoyl-L-lysine + [Fe-S] cluster scaffold protein carrying a [4Fe-4S]2+ cluster + 2 S-Adenosyl-L-methionine + 2 Reduced [2Fe-2S] ferredoxin + 8 H+ <=> Enzyme N6-(dihydrolipoyl)lysine + [Fe-S] cluster scaffold protein + 2 Hydrogen sulfide + 4 Fe2+ + 2 L-Methionine + 2 5'-Deoxyadenosine + 2 Oxidized [2Fe-2S] ferredoxin (R12423, EC 2.8.1.8). Catalysed by lipoyl synthase: lipA (ACP2YP_19840).
3) From the substrate of step 1: Octanoyl-[acp] => [Glycine cleavage system H]-N6-octanoyl-L-lysine. Octanoyl-[acp] + Glycine cleavage system H <=> [Glycine cleavage system H]-N6-octanoyl-L-lysine + Acyl-carrier protein (R12428, EC 2.3.1.181). Catalysed by lipoyl(octanoyl) transferase: lipB.
4) [Glycine cleavage system H]-N6-octanoyl-L-lysine => Dihydrolipoylprotein. [Glycine cleavage system H]-N6-octanoyl-L-lysine + [Fe-S] cluster scaffold protein carrying a [4Fe-4S]2+ cluster + 2 S-Adenosyl-L-methionine + 2 Reduced [2Fe-2S] ferredoxin + 8 H+ <=> Dihydrolipoylprotein + [Fe-S] cluster scaffold protein + 2 Hydrogen sulfide + 4 Fe2+ + 2 L-Methionine + 2 5'-Deoxyadenosine + 2 Oxidized [2Fe-2S] ferredoxin (R12424, EC 2.8.1.8). Catalysed by lipoyl synthase: lipA.

[Glycine cleavage system (module M00621, complete in this genome)]
1) Glycine + Lipoylprotein <=> [Protein]-S8-aminomethyldihydrolipoyllysine + CO2 (R03425, EC 1.4.4.2). Catalysed by glycine cleavage system P protein (glycine dehydrogenase): gcvP (ACP2YP_26480).
2) [Protein]-S8-aminomethyldihydrolipoyllysine + Tetrahydrofolate <=> Dihydrolipoylprotein + 5,10-Methylenetetrahydrofolate + Ammonia (R04125, EC 2.1.2.10). Catalysed by glycine cleavage system T protein (aminomethyltransferase): gcvT (ACP2YP_26470).
3) Dihydrolipoylprotein <=> Lipoylprotein. Dihydrolipoylprotein + NAD+ <=> Lipoylprotein + NADH + H+ (R03815, EC 1.8.1.4). Catalysed by dihydrolipoyl dehydrogenase: lpdA (ACP2YP_02305), lpdA (ACP2YP_21340).
4) From the substrate of step 2: Glycine + Tetrahydrofolate => Ammonia + 5,10-Methylenetetrahydrofolate. Glycine + Tetrahydrofolate + NAD+ <=> 5,10-Methylenetetrahydrofolate + Ammonia + CO2 + NADH + H+ (R01221, EC 1.4.1.27). Catalysed by glycine cleavage system P protein (glycine dehydrogenase): gcvP; dihydrolipoyl dehydrogenase: lpdA; glycine cleavage system T protein (aminomethyltransferase): gcvT; glycine cleavage system H protein: gcvH (ACP2YP_26475).

[Further reactions]
- Pyruvate + Thiamin diphosphate => 2-(alpha-Hydroxyethyl)thiamine diphosphate. Pyruvate + Thiamin diphosphate <=> 2-(alpha-Hydroxyethyl)thiamine diphosphate + CO2 (R00014, EC 1.2.4.1). Catalysed by pyruvate dehydrogenase E1 component subunit alpha: pdhA (ACP2YP_21365).
- 2-(alpha-Hydroxyethyl)thiamine diphosphate + Enzyme N6-(lipoyl)lysine <=> [Dihydrolipoyllysine-residue acetyltransferase] S-acetyldihydrolipoyllysine + Thiamin diphosphate (R03270, EC 1.2.4.1). Catalysed by pyruvate dehydrogenase E1 component subunit alpha: pdhA.
- [Dihydrolipoyllysine-residue acetyltransferase] S-acetyldihydrolipoyllysine => Acetyl-CoA + Enzyme N6-(dihydrolipoyl)lysine. Acetyl-CoA + Enzyme N6-(dihydrolipoyl)lysine <=> CoA + [Dihydrolipoyllysine-residue acetyltransferase] S-acetyldihydrolipoyllysine (R02569, EC 2.3.1.12). Catalysed by pyruvate dehydrogenase E2 component (dihydrolipoyllysine-residue acetyltransferase): ACP2YP_21345.
- Enzyme N6-(dihydrolipoyl)lysine <=> Enzyme N6-(lipoyl)lysine. Enzyme N6-(dihydrolipoyl)lysine + NAD+ <=> Enzyme N6-(lipoyl)lysine + NADH + H+ (R07618, EC 1.8.1.4). Catalysed by dihydrolipoyl dehydrogenase: lpdA.
- Links Enzyme N6-(dihydrolipoyl)lysine + 2-Methylpropanoyl-CoA and [Dihydrolipoyllysine-residue (2-methylpropanoyl)transferase] S-(2-methylpropanoyl)dihydrolipoyllysine. 2-Methylpropanoyl-CoA + Enzyme N6-(dihydrolipoyl)lysine <=> CoA + [Dihydrolipoyllysine-residue (2-methylpropanoyl)transferase] S-(2-methylpropanoyl)dihydrolipoyllysine (R02662, EC 2.3.1.168). Catalysed by 2-oxoisovalerate dehydrogenase E2 component (dihydrolipoyl transacylase): ACP2YP_23500.
- Links Enzyme N6-(dihydrolipoyl)lysine + (S)-2-Methylbutanoyl-CoA and [Dihydrolipoyllysine-residue (2-methylpropanoyl)transferase] S-(2-methylbutanoyl)dihydrolipoyllysine. (S)-2-Methylbutanoyl-CoA + Enzyme N6-(dihydrolipoyl)lysine <=> CoA + [Dihydrolipoyllysine-residue (2-methylpropanoyl)transferase] S-(2-methylbutanoyl)dihydrolipoyllysine (R03174, EC 2.3.1.168). Catalysed by 2-oxoisovalerate dehydrogenase E2 component (dihydrolipoyl transacylase): ACP2YP_23500.
- Links Enzyme N6-(dihydrolipoyl)lysine + 3-Methylbutanoyl-CoA and [Dihydrolipoyllysine-residue (2-methylpropanoyl)transferase] S-(3-methylbutanoyl)dihydrolipoyllysine. 3-Methylbutanoyl-CoA + Enzyme N6-(dihydrolipoyl)lysine <=> CoA + [Dihydrolipoyllysine-residue (2-methylpropanoyl)transferase] S-(3-methylbutanoyl)dihydrolipoyllysine (R04097, EC 2.3.1.168). Catalysed by 2-oxoisovalerate dehydrogenase E2 component (dihydrolipoyl transacylase): ACP2YP_23500.
- Links Thiamin diphosphate + 3-Methyl-2-oxobutanoic acid and 2-Methyl-1-hydroxypropyl-ThPP. 3-Methyl-2-oxobutanoic acid + Thiamin diphosphate <=> 2-Methyl-1-hydroxypropyl-ThPP + CO2 (R07599, EC 1.2.4.4). Catalysed by 2-oxoisovalerate dehydrogenase E1 component subunit alpha: pdhA (ACP2YP_23490).
- Links 2-Methyl-1-hydroxypropyl-ThPP + Enzyme N6-(lipoyl)lysine and Thiamin diphosphate + [Dihydrolipoyllysine-residue (2-methylpropanoyl)transferase] S-(2-methylpropanoyl)dihydrolipoyllysine. 2-Methyl-1-hydroxypropyl-ThPP + Enzyme N6-(lipoyl)lysine <=> [Dihydrolipoyllysine-residue (2-methylpropanoyl)transferase] S-(2-methylpropanoyl)dihydrolipoyllysine + Thiamin diphosphate (R07600, EC 1.2.4.4). Catalysed by 2-oxoisovalerate dehydrogenase E1 component subunit alpha: pdhA.
- Links Thiamin diphosphate + 4-Methyl-2-oxopentanoate and 3-Methyl-1-hydroxybutyl-ThPP. 4-Methyl-2-oxopentanoate + Thiamin diphosphate <=> 3-Methyl-1-hydroxybutyl-ThPP + CO2 (R07601, EC 1.2.4.4). Catalysed by 2-oxoisovalerate dehydrogenase E1 component subunit alpha: pdhA.
- Links 3-Methyl-1-hydroxybutyl-ThPP + Enzyme N6-(lipoyl)lysine and Thiamin diphosphate + [Dihydrolipoyllysine-residue (2-methylpropanoyl)transferase] S-(3-methylbutanoyl)dihydrolipoyllysine. 3-Methyl-1-hydroxybutyl-ThPP + Enzyme N6-(lipoyl)lysine <=> [Dihydrolipoyllysine-residue (2-methylpropanoyl)transferase] S-(3-methylbutanoyl)dihydrolipoyllysine + Thiamin diphosphate (R07602, EC 1.2.4.4). Catalysed by 2-oxoisovalerate dehydrogenase E1 component subunit alpha: pdhA.
- Links Thiamin diphosphate + (S)-3-Methyl-2-oxopentanoic acid and 2-Methyl-1-hydroxybutyl-ThPP. (S)-3-Methyl-2-oxopentanoic acid + Thiamin diphosphate <=> 2-Methyl-1-hydroxybutyl-ThPP + CO2 (R07603, EC 1.2.4.4). Catalysed by 2-oxoisovalerate dehydrogenase E1 component subunit alpha: pdhA.
- Links 2-Methyl-1-hydroxybutyl-ThPP + Enzyme N6-(lipoyl)lysine and Thiamin diphosphate + [Dihydrolipoyllysine-residue (2-methylpropanoyl)transferase] S-(2-methylbutanoyl)dihydrolipoyllysine. 2-Methyl-1-hydroxybutyl-ThPP + Enzyme N6-(lipoyl)lysine <=> [Dihydrolipoyllysine-residue (2-methylpropanoyl)transferase] S-(2-methylbutanoyl)dihydrolipoyllysine + Thiamin diphosphate (R07604, EC 1.2.4.4). Catalysed by 2-oxoisovalerate dehydrogenase E1 component subunit alpha: pdhA.
- [Dihydrolipoyllysine-residue succinyltransferase] S-glutaryldihydrolipoyllysine => Enzyme N6-(dihydrolipoyl)lysine + Glutaryl-CoA. Glutaryl-CoA + Enzyme N6-(dihydrolipoyl)lysine <=> CoA + [Dihydrolipoyllysine-residue succinyltransferase] S-glutaryldihydrolipoyllysine (R02571, EC 2.3.1.61). Catalysed by 2-oxoglutarate dehydrogenase E2 component (dihydrolipoamide succinyltransferase): odhB (ACP2YP_02295).
- [Dihydrolipoyllysine-residue succinyltransferase] S-succinyldihydrolipoyllysine => Succinyl-CoA + Enzyme N6-(dihydrolipoyl)lysine. Succinyl-CoA + Enzyme N6-(dihydrolipoyl)lysine <=> CoA + [Dihydrolipoyllysine-residue succinyltransferase] S-succinyldihydrolipoyllysine (R02570, EC 2.3.1.61). Catalysed by 2-oxoglutarate dehydrogenase E2 component (dihydrolipoamide succinyltransferase): odhB.

[Modules complete in this genome]
- Glycine cleavage system (M00621)
- Lipoic acid biosynthesis, plants and bacteria, octanoyl-ACP => dihydrolipoyl-E2/H (M00881)
